Pathway: Nucleotide excision repair - Mycobacterium tuberculosis HKBS1
KEGG pathway mtq03420
Organism: Mycobacterium tuberculosis HKBS1 (Prokaryotes > Bacteria > Actinomycetota > Mycobacterium)
Projected from a reference pathway through KEGG orthologs, so not all of it need apply to this organism.
Class: Genetic Information Processing > Replication and repair

[Genes]
* mfd (HKBS1_1074): transcription-repair coupling factor [K03723; EC 5.6.2.4]
* uvrA (HKBS1_1731): excinuclease ABC subunit A [K03701]
* uvrB (HKBS1_1726): excinuclease ABC subunit B [K03702]
* uvrC (HKBS1_1514): excinuclease ABC subunit C [K03703]
* uvrD1 (HKBS1_0999): ATP-dependent DNA helicase II [K03657; EC 5.6.2.4]
* uvrD2 (HKBS1_3379): putative ATP dependent DNA helicase UvrD2 [K03657; EC 5.6.2.4]
* HKBS1_3383: UvrD/Rep family helicase [K03657; EC 5.6.2.4]
* polA (HKBS1_1722): DNA polymerase I [K02335; EC 2.7.7.7]
* ligA (HKBS1_3173): NAD-dependent DNA ligase LigA [K01972; EC 6.5.1.2]
* ercC3 (HKBS1_0904): DNA helicase [K10843; EC 5.6.2.4]
